Amino acids and related molecules in Microvirga massiliensis JC119
Subsystem of EMBL GEMs Microvirga massiliensis JC119, a genome-scale metabolic model of Microvirga massiliensis JC119. It holds 15 reactions and 11 genes.
The model file names no subsystems; reactions are grouped by the subsystem or pathway that their identifiers have in BiGG, VMH, KEGG or MetaCyc, so a group may be only a fragment of its pathway.

1. Acetylornithine deacetylase, EC 3.5.1.14, 3.5.1.16
   N2-Acetyl-L-ornithine + H2O => Acetate + L Ornithine  (cytosol)
   Genes: WP_082145702.1

2. N6 acetyl LL 2 6 diaminoheptanedioate amidohydrolase
   H2O + N6 Acetyl LL 2 6 diaminopimelate <=> LL-2,6-Diaminoheptanedioate + Acetate  (cytosol)

3. Ornithine carbamoyltransferase, EC 2.1.3.3
   Carbamoyl phosphate + L Ornithine <=> L-Citrulline + H+ + Phosphate  (cytosol)
   Genes: WP_046865538.1

4. Ornithine transaminase, EC 2.6.1.13
   2-Oxoglutarate + L Ornithine => L-Glutamate + L-Glutamate 5-semialdehyde  (cytosol)
   Genes: WP_046863269.1

5. Acetyl L L diaminopimelate aminotransferase
   L-Glutamate + N Acetyl L 2 amino 6 oxopimelate => 2-Oxoglutarate + N6 Acetyl LL 2 6 diaminopimelate  (cytosol)
   Genes: WP_046865651.1

6. Histidinol phosphate transaminase, EC 2.6.1.9
   L-Glutamate + 3-(Imidazol-4-yl)-2-oxopropyl phosphate => 2-Oxoglutarate + H+ + L-Histidinol phosphate  (cytosol)
   Genes: WP_046861955.1

7. Tetrahydrodipicolinate acetyltransferase, EC 2.3.1.-, 2.3.1.89
   Acetyl-CoA + H2O + 2,3,4,5-Tetrahydrodipicolinate => CoA + N Acetyl L 2 amino 6 oxopimelate  (cytosol)
   Genes: WP_046865772.1

8. Dihydroxy acid dehydratase  2 3 dihydroxy 3 methylpentanoate
   (R)-2,3-Dihydroxy-3-methylpentanoate => H2O + R 2 Oxo 3 methylpentanoate  (cytosol)
   Genes: WP_046861545.1

9. Isoleucine dehydrogenase, EC 1.4.1.20, 1.4.1.9
   H2O + L-Isoleucine + NAD+ <=> H+ + NADH + Ammonium + R 2 Oxo 3 methylpentanoate  (cytosol)

10. Gamma glutamyltransferase, EC 3.4.19, 3.4.19.13
   Reduced glutathione + H2O <=> Cys-Gly + L-Glutamate  (extracellular space)
   Genes: WP_046862176.1

11. Imidazoleglycerol phosphate dehydratase, EC 4.2.1.19
   D-erythro-1-(Imidazol-4-yl)glycerol 3-phosphate + H+ => H2O + 3-(Imidazol-4-yl)-2-oxopropyl phosphate  (cytosol)
   Genes: WP_046861685.1

12. Sulfinoalanine decarboxylase, EC 4.1.1.15, 4.1.1.29
   L-Cysteate => CO2 + Taurine  (cytosol)

13. Tryptophanase  L cysteine, EC 4.4.1.1, 4.4.1.28, 4.4.1.8
   L-Cysteine + H2O => H+ + Hydrogen sulfide + Ammonium + Pyruvate  (cytosol)
   Genes: WP_046868298.1

14. L methionine S oxide reductase  trdrd, EC 1.8.4.13, 1.8.4.14
   Reduced thioredoxin + L Methionine S oxide => H2O + L-Methionine + Oxidized thioredoxin  (cytosol)
   Genes: WP_052763728.1

15. L methionine S oxide reductase  H2O2
   Hydrogen peroxide + L-Methionine => H2O + L Methionine S oxide  (cytosol)
   Genes: WP_052763728.1

Genes: WP_082145702.1, WP_046865772.1, WP_046865651.1, WP_046861545.1, WP_046862176.1, WP_046861955.1, WP_046861685.1, WP_052763728.1, WP_046865538.1, WP_046863269.1, WP_046868298.1